glyphosate degradation III in an organism or community that the file does not name
Subsystem of 376_genome (pavan-kumar-s/community_modelling), a genome-scale metabolic model of an organism or community that the file does not name. It holds 4 reactions and 2 genes.

1. AMP:diphosphate phospho-D-ribosyltransferase (rxn00139_c0), EC 2.4.2.7
   PRPP + Adenine -> H+ + AMP + PPi  (cytosol)
   Genes: NODE_1_614829_614302

2. GMP:diphosphate 5-phospho-alpha-D-ribosyltransferase (rxn00915_c0), EC 2.4.2.7
   PRPP + Guanine -> H+ + PPi + GMP  (cytosol)
   Genes: NODE_1_614829_614302 or NODE_4_506931_507494

3. 1-(5'-Phosphoribosyl)-5-amino-4-imidazolecarboxamide:pyrophosphate phosphoribosyltransferase (rxn03039_c0), EC 2.4.2.7
   PRPP + 5-Amino-4-imidazolecarboxyamide -> H+ + PPi + AICAR  (cytosol)
   Genes: NODE_1_614829_614302

4. adenine phosphoribosyltransferase (rxn12778_c0), EC 2.4.2.7
   H+ + PPi + AICAR <-> PRPP + C04051  (cytosol)
   Genes: NODE_1_614829_614302